One subsystem of KBase model GCF_000018285.1, a genome-scale metabolic model of Shewanella pealeana ATCC 700345: 6 reactions and 9 genes.
The model file names no subsystems; reactions are grouped by the subsystem or pathway that their identifiers have in BiGG, VMH, KEGG or MetaCyc, so a group may be only a fragment of its pathway.

1. acetaldehyde:NAD+ oxidoreductase (CoA-acetylating), EC 1.2.1.10
   NAD + CoA + Acetaldehyde <-> NADH + Acetyl-CoA + H+  (cytosol)
   Genes: SPEA_RS10715

2. L-Phenylalanine,tetrahydrobiopterin:oxygen oxidoreductase (4-hydroxylating), EC 1.14.16.1
   O2 + L-Phenylalanine + Tetrahydrobiopterin -> H2O + L-Tyrosine + Dihydrobiopterin  (cytosol)
   Genes: SPEA_RS07555

3. (S)-3-hydroxyacyl-CoA:NAD+ oxidoreductase, EC 1.1.1.157, 1.1.1.35
   NAD + 4 H+ + (3S)-3-Hydroxyadipyl-CoA <-> NADH + 3-Oxoadipyl-CoA  (cytosol)
   Genes: SPEA_RS13770 and SPEA_RS14710 and SPEA_RS00100

4. 4-hydroxy-2-oxopentanoate pyruvate-lyase (acetaldehyde-forming), EC 4.1.3.39
   Pyruvate + Acetaldehyde <-> 4-Hydroxy-2-oxovalerate  (cytosol)
   Genes: SPEA_RS11115

5. L-Phenylalanine:2-oxoglutarate aminotransferase, EC 2.6.1.1, 2.6.1.5, 2.6.1.57
   2-Oxoglutarate + L-Phenylalanine <-> L-Glutamate + Phenylpyruvate  (cytosol)
   Genes: SPEA_RS11685 or SPEA_RS13015

6. Phenylpyruvate:oxygen oxidoreductase (hydroxylating,decarboxylating), EC 1.13.11.27
   O2 + Phenylpyruvate -> CO2 + 2-Hydroxyphenylacetate  (cytosol)
   Genes: SPEA_RS09830

Genes: SPEA_RS10715, SPEA_RS09830, SPEA_RS07555, SPEA_RS13770, SPEA_RS14710, SPEA_RS00100, SPEA_RS11115, SPEA_RS11685, SPEA_RS13015

Subsystem: Phenylalanine metabolism